Secondary transporters in an organism or community that the file does not name
Subsystem of SRR9275336.asm1 (Gibbons-Lab/2021_microbiome_course_data), a genome-scale metabolic model of an organism or community that the file does not name. It holds 5 reactions and 3 genes.
The model file names no subsystems; reactions are grouped by the subsystem or pathway that their identifiers have in BiGG, VMH, KEGG or MetaCyc, so a group may be only a fragment of its pathway.

- Beta D-Galactose [extracellular space] + H+ [extracellular space] → Beta D-Galactose [cytosol] + H+ [cytosol]. GALt2_3, no gene assigned.
- H+ [extracellular space] + L-Malate [cytosol] → H+ [cytosol] + L-Malate [extracellular space]. MALt3r, encoded by k141_66_93.
- H+ [extracellular space] + Sodium [extracellular space] → H+ [cytosol] + Sodium [cytosol]. NAt6, encoded by k141_20_44.
- H+ [extracellular space] + D-Sorbitol [extracellular space] → H+ [cytosol] + D-Sorbitol [cytosol]. D sorbitol transport in via proton symport, no gene assigned.
- Uracil [extracellular space] + Xanthine [extracellular space] → Uracil [cytosol] + Xanthine [cytosol]. XANt3, encoded by k141_34_90.